AGORA2 Escherichia coli KTE129: Lysine metabolism
Organism: Escherichia coli KTE129
21 reactions and 28 genes.

reaction | equation | compartment | EC | gene rule | PMID
Lysine biosynthesis AAA pathway 2/AcetylCoA to Lysine | N2-Acetyl-L-aminoadipyl-delta-phosphate + NADPH → N2-Acetyl-L-aminoadipate semialdehyde + NADP+ + phosphate | cytosol | - | WP_000799949.1 or WP_001289157.1 or WIS_RS06715 | -
N2-(D-1-carboxylethyl)-L-lysine:NADP+ oxidoreductase (L-lysine-forming) | H2O + Lysopine + NADP+ ⇌ H+ + L-lysine + NADPH + Pyruvate | cytosol | - | WIS_RS22430 or WP_001538366.1 | -
Lysine 2,3-aminomutase (EC 5.4.3.2) | L-lysine ⇌ (3S)-3,6-Diaminohexanoate | cytosol | 5.4.3.2 | WIS_RS02610 | -
lysine decarboxylase | H+ + L-lysine → 1,5-Diaminopentane + CO2 | cytosol | 4.1.1.18 | (WIS_RS01830 or WP_000671169.1 or WP_001540470.1 or WP_001295380.1) or WIS_RS02740 or WIS_RS23955 | -
Cadaverine aminotranferase | 1,5-Diaminopentane + 2-Oxoglutarate → L-glutamate + H2O + H+ + Piperideine | cytosol | - | - | -
5-aminopentanoate:2-oxoglutarate aminotransferase | 5-Aminopentanoate + 2-Oxoglutarate ⇌ L-glutamate + 5-Oxopentanoate | cytosol | 2.6.1.48 | - | -
succinyldiaminopimelate transaminase | 2-Oxoglutarate + N-Succinyl-LL-2,6-diaminoheptanedioate ⇌ L-glutamate + N-Succinyl-2-L-amino-6-oxoheptanedioate | cytosol | 2.6.1.17 | 1169384.3.3652_8.peg | -
glutarate-semialdehyde:NAD+ oxidoreductase | H2O + NAD+ + 5-Oxopentanoate ⇌ Glutarate + 2 H+ + NADH | cytosol | 1.2.1.20 | - | -
glutaryl-CoA synthetase | ATP + CoA + Glutarate → ADP + glutaryl-CoA(5-) + phosphate | cytosol | 6.2.1.6 | - | -
Piperideine dehydrogenase | 2 H2O + NAD+ + Piperideine → 5-Aminopentanoate + H+ + NADH | cytosol | 1.5.1 | - | -
Lysine racemase | L-lysine ⇌ D-lysine | cytosol | - | WIS_RS04500 or WIS_RS12165 | -
D-2,6-Diaminohexanoic acid 5,6-aminomutase | D-lysine ⇌ 2,5-Diaminohexanoate | cytosol | - | WP_000045295.1 | -
4-hydroxy-tetrahydrodipicolinate synthase | L-Aspartate 4-semialdehyde + Pyruvate ⇌ 4-hydroxy-tetrahydrodipicolinate + H2O + H+ | cytosol | - | 1169384.3.2700.peg or 1169384.3.4624.peg or 1169384.3.741.peg | -
4-hydroxy-tetrahydrodipicolinate reductase | 4-hydroxy-tetrahydrodipicolinate + H+ + NADH ⇌ H2O + NAD+ + 2,3,4,5-Tetrahydrodipicolinate | cytosol | - | 1169384.3.4932.peg | -
tetrahydrodipicolinate succinylase | H2O + Succinyl-CoA + 2,3,4,5-Tetrahydrodipicolinate → CoA + N-Succinyl-2-L-amino-6-oxoheptanedioate | cytosol | 2.3.1.117 | 1169384.3.62.peg | -
N-acetyl-L,L-diaminopimelate deacetylase | H2O + N6-Acetyl-LL-2,6-diaminoheptanedioate ⇌ LL-2,6-Diaminoheptanedioate + Acetate | cytosol | 3.5.1.47 | 1169384.3.4138_17.peg | -
diaminopimelate epimerase | LL-2,6-Diaminoheptanedioate ⇌ meso-2,6-Diaminoheptanedioate | cytosol | 5.1.1.7 | WIS_RS04785 or WP_001160645.1 | -
diaminopimelate decarboxylase | meso-2,6-Diaminoheptanedioate + H+ → CO2 + L-lysine | cytosol | 4.1.1.20 | 1169384.3.2344_21.peg or 1169384.3.4154_22.peg | -
HMR 6975 | S-Adenosyl-L-methionine + Peptidyl-L-lysine → Protein N6-Methyl-L-Lysine + S-Adenosyl-L-homocysteine | cytosol | 2.1.1.43 | WIS_RS12925 | -
S-Adenosyl-L-Methionine:Cytochrome-C-L-Lysine N6-Methyltransferase | Protein N6-Methyl-L-Lysine + S-Adenosyl-L-methionine → Protein N6,N6-dimethyl-L-lysine + S-Adenosyl-L-homocysteine | cytosol | 2.1.1.43 | WIS_RS12925 | -
succinyl-diaminopimelate desuccinylase | H2O + N-Succinyl-LL-2,6-diaminoheptanedioate → LL-2,6-Diaminoheptanedioate + Succinate | cytosol | 3.5.1.18 | 1169384.3.2693.peg | -